One subsystem of AGORA2 Streptococcus agalactiae ZQ0910, a genome-scale metabolic model of Streptococcus agalactiae ZQ0910, version 2.01: 4 reactions and 8 genes.

1. Adenine Phosphoribosyltransferase, EC 2.4.2.7, 2.4.2.8
   Adenine + 5-Phospho-alpha-D-ribose 1-diphosphate => AMP + Diphosphate  (cytosol)
   Genes: WP_000365344.1 or WY5_RS116180

2. Guanine Phosphoribosyltransferase, EC 2.4.2.22, 2.4.2.7, 2.4.2.8
   Guanine + 5-Phospho-alpha-D-ribose 1-diphosphate => GMP + Diphosphate  (cytosol)
   Genes: WY5_RS120225 or hpt

3. Hypoxanthine Phosphoribosyltransferase (Hypoxanthine), EC 2.4.2.8
   Hypoxanthine + 5-Phospho-alpha-D-ribose 1-diphosphate => IMP + Diphosphate  (cytosol)
   Genes: hpt or WY5_RS120225

4. uracil phosphoribosyltransferase, EC 2.4.2.9
   5-Phospho-alpha-D-ribose 1-diphosphate + uracil => Diphosphate + UMP  (cytosol)
   Genes: (WY5_RS117675 or upp or QOR44_RS02145 or WY5_RS116650) and WY5_RS116650

Genes: WP_000365344.1, WY5_RS116180, WY5_RS120225, hpt, WY5_RS117675, upp, QOR44_RS02145, WY5_RS116650

Subsystem: Nucleotide salvage pathway